One subsystem of Achromobacter xylosoxidans GCA_013282255.1 (cristalzucsd/Achromobacter_xylosoxidans), a genome-scale metabolic model of Achromobacter xylosoxidans: 259 reactions and 216 genes (part 2 of 2).
The model file names no subsystems; reactions are grouped by the subsystem or pathway that their identifiers have in BiGG, VMH, KEGG or MetaCyc, so a group may be only a fragment of its pathway.

140. 2-Acyl-sn-glycero-3-phosphoethanolamine (n-C16:1) transporter via facilitated diffusion (periplasm)
   2-Acyl-sn-glycero-3-phosphoethanolamine (n-C16:1) [periplasm] -> 2-Acyl-sn-glycero-3-phosphoethanolamine (n-C16:1) [cytoplasm]
   Genes: G_QKI77044__46__1 [QKI77044.1]

141. 2-Acyl-sn-glycero-3-phosphoethanolamine (n-C14:1) transporter via facilitated diffusion (periplasm)
   2-Acyl-sn-glycero-3-phosphoethanolamine (n-C14:1) [periplasm] -> 2-Acyl-sn-glycero-3-phosphoethanolamine (n-C14:1) [cytoplasm]
   Genes: G_QKI77044__46__1 [QKI77044.1]

142. 2-Acyl-sn-glycero-3-phosphoethanolamine (n-C18:0) transporter via facilitated diffusion (periplasm)
   2-Acyl-sn-glycero-3-phosphoethanolamine (n-C18:0) [periplasm] -> 2-Acyl-sn-glycero-3-phosphoethanolamine (n-C18:0) [cytoplasm]
   Genes: G_QKI77044__46__1 [QKI77044.1]

143. 2-Acyl-sn-glycero-3-phosphoethanolamine (n-C16:0) transporter via facilitated diffusion (periplasm)
   2-Acyl-sn-glycero-3-phosphoethanolamine (n-C16:0) [periplasm] -> 2-Acyl-sn-glycero-3-phosphoethanolamine (n-C16:0) [cytoplasm]
   Genes: G_QKI77044__46__1 [QKI77044.1]

144. 2-Acyl-sn-glycero-3-phosphoethanolamine (n-C14:0) transporter via facilitated diffusion (periplasm)
   2-Acyl-sn-glycero-3-phosphoethanolamine (n-C14:0) [periplasm] -> 2-Acyl-sn-glycero-3-phosphoethanolamine (n-C14:0) [cytoplasm]
   Genes: G_QKI77044__46__1 [QKI77044.1]

145. 2-Acyl-sn-glycero-3-phosphoglycerol (n-C16:0) transporter via facilitated diffusion (periplasm)
   2-Acyl-sn-glycero-3-phosphoglycerol (n-C16:0) [periplasm] -> 2-Acyl-sn-glycero-3-phosphoglycerol (n-C16:0) [cytoplasm]
   Genes: G_QKI77044__46__1 [QKI77044.1]

146. 2-Acyl-sn-glycero-3-phosphoglycerol (n-C14:0) transporter via facilitated diffusion (periplasm)
   2-Acyl-sn-glycero-3-phosphoglycerol (n-C14:0) [periplasm] -> 2-Acyl-sn-glycero-3-phosphoglycerol (n-C14:0) [cytoplasm]
   Genes: G_QKI77044__46__1 [QKI77044.1]

147. 2-Acyl-sn-glycero-3-phosphoglycerol (n-C18:1) transporter via facilitated diffusion (periplasm)
   2-Acyl-sn-glycero-3-phosphoglycerol (n-C18:1) [periplasm] -> 2-Acyl-sn-glycero-3-phosphoglycerol (n-C18:1) [cytoplasm]
   Genes: G_QKI77044__46__1 [QKI77044.1]

148. 2-Acyl-sn-glycero-3-phosphoglycerol (n-C16:1) transporter via facilitated diffusion (periplasm)
   2-Acyl-sn-glycero-3-phosphoglycerol (n-C16:1) [periplasm] -> 2-Acyl-sn-glycero-3-phosphoglycerol (n-C16:1) [cytoplasm]
   Genes: G_QKI77044__46__1 [QKI77044.1]

149. 2-Acyl-sn-glycero-3-phosphoglycerol (n-C14:1) transporter via facilitated diffusion (periplasm)
   2-Acyl-sn-glycero-3-phosphoglycerol (n-C14:1) [periplasm] -> 2-Acyl-sn-glycero-3-phosphoglycerol (n-C14:1) [cytoplasm]
   Genes: G_QKI77044__46__1 [QKI77044.1]

150. 2-Acyl-sn-glycero-3-phosphoglycerol (n-C18:0) transporter via facilitated diffusion (periplasm)
   2-Acyl-sn-glycero-3-phosphoglycerol (n-C18:0) [periplasm] -> 2-Acyl-sn-glycero-3-phosphoglycerol (n-C18:0) [cytoplasm]
   Genes: G_QKI77044__46__1 [QKI77044.1]

151. 2-Acyl-sn-glycero-3-phosphatidate (n-C12:0) transporter via facilitated diffusion (periplasm)
   2-dodecanoyl-sn-glycerol 3-phosphate [periplasm] -> 2-dodecanoyl-sn-glycerol 3-phosphate [cytoplasm]
   Genes: G_QKI77044__46__1 [QKI77044.1]

152. 2-Acyl-sn-glycero-3-phosphoethanolamine (n-C12:0) transporter via facilitated diffusion (periplasm)
   2-Acyl-sn-glycero-3-phosphoethanolamine (n-C12:0) [periplasm] -> 2-Acyl-sn-glycero-3-phosphoethanolamine (n-C12:0) [cytoplasm]
   Genes: G_QKI77044__46__1 [QKI77044.1]

153. Manganese (Mn+2) transport in via proton symport (periplasm)
   H+ [periplasm] + Manganese [periplasm] -> H+ [cytoplasm] + Manganese [cytoplasm]
   Genes: G_QKI79176__46__1 [QKI79176.1]

154. Xanthosine transport via proton symport (periplasm)
   H+ [periplasm] + Xanthosine [periplasm] <-> H+ [cytoplasm] + Xanthosine [cytoplasm]
   Genes: G_QKI75745__46__1 [QKI75745.1]

155. L-galactonate transport via proton symport (periplasm)
   H+ [periplasm] + L-Galactonate [periplasm] -> H+ [cytoplasm] + L-Galactonate [cytoplasm]
   Genes: G_QKI75181__46__1 [QKI75181.1]

156. D-galactonate transport via proton symport (periplasm)
   H+ [periplasm] + D-Galactonate [periplasm] -> H+ [cytoplasm] + D-Galactonate [cytoplasm]
   Genes: G_QKI75181__46__1 [QKI75181.1]

157. D-glucarate transport via proton symport, reversible (periplasm)
   H+ [periplasm] + D-Glucarate [periplasm] <-> H+ [cytoplasm] + D-Glucarate [cytoplasm]
   Genes: G_QKI75181__46__1 [QKI75181.1]

158. D-glycerate transport via proton symport, reversible (periplasm)
   H+ [periplasm] + (R)-Glycerate [periplasm] <-> H+ [cytoplasm] + (R)-Glycerate [cytoplasm]
   Genes: G_QKI75181__46__1 [QKI75181.1] or G_QKI75181__46__1 [QKI75181.1]

159. D-galactarte transport via proton symport, reversible (periplasm)
   H+ [periplasm] + D-Galactarate [periplasm] <-> H+ [cytoplasm] + D-Galactarate [cytoplasm]
   Genes: G_QKI75181__46__1 [QKI75181.1]

160. Thiol:disulfide reductase (DsbC)
   Fused thiol:disulfide interchange protein (reduced) [cytoplasm] + Protein disulfide isomerase II (oxidized) [periplasm] -> Fused thiol:disulfide interchange protein (oxidized) [cytoplasm] + Protein disulfide isomerase II (reduced) [periplasm]
   Genes: G_QKI76068__46__1 [QKI76068.1]

161. L-ascorbate transport via PEP:Pyr PTS (periplasm)
   Phosphoenolpyruvate [cytoplasm] + L-Ascorbate [periplasm] -> L-ascorbate-6-phosphate [cytoplasm] + Pyruvate [cytoplasm]
   Genes: G_QKI77654__46__1 [QKI77654.1]

162. D-fructose transport via PEP:Pyr PTS (periplasm)
   Phosphoenolpyruvate [cytoplasm] + D-Fructose [periplasm] -> D-Fructose 1-phosphate [cytoplasm] + Pyruvate [cytoplasm]
   Genes: G_QKI77654__46__1 [QKI77654.1] and G_QKI77653__46__1 [QKI77653.1]

163. 2-O-alpha-mannosyl-D-glycerate transport via PEP:Pyr PTS (periplasm)
   Phosphoenolpyruvate [cytoplasm] + 2(alpha-D-Mannosyl)-D-glycerate [periplasm] -> 2(alpha-D-Mannosyl-6-phosphate)-D-glycerate [cytoplasm] + Pyruvate [cytoplasm]
   Genes: G_QKI75410__46__1 [QKI75410.1] and G_QKI77654__46__1 [QKI77654.1]

164. Mannitol transport via PEP:Pyr PTS (periplasm)
   Phosphoenolpyruvate [cytoplasm] + D-Mannitol [periplasm] -> D-Mannitol 1-phosphate [cytoplasm] + Pyruvate [cytoplasm]
   Genes: G_QKI77654__46__1 [QKI77654.1]

165. D-glucose transport via PEP:Pyr PTS (periplasm)
   Phosphoenolpyruvate [cytoplasm] + D-Glucose [periplasm] -> D-Glucose 6-phosphate [cytoplasm] + Pyruvate [cytoplasm]
   Genes: G_QKI77654__46__1 [QKI77654.1]

166. N-acetylmuramate transport via PEP:Pyr PTS (periplasm)
   Phosphoenolpyruvate [cytoplasm] + N-Acetylmuramate [periplasm] -> N-acetylmuramate 6-phosphate [cytoplasm] + Pyruvate [cytoplasm]
   Genes: G_QKI77654__46__1 [QKI77654.1]

167. D-mannose transport via PEP:Pyr PTS (periplasm)
   D-Mannose [periplasm] + Phosphoenolpyruvate [cytoplasm] -> D-Mannose 6-phosphate [cytoplasm] + Pyruvate [cytoplasm]
   Genes: G_QKI77654__46__1 [QKI77654.1]

168. Maltose transport via PEP:Pyr PTS (periplasm)
   Maltose [periplasm] + Phosphoenolpyruvate [cytoplasm] -> Maltose 6'-phosphate [cytoplasm] + Pyruvate [cytoplasm]
   Genes: G_QKI77654__46__1 [QKI77654.1]

169. Fructose transport via PEP:Pyr PTS (f6p generating) (periplasm)
   Phosphoenolpyruvate [cytoplasm] + D-Fructose [periplasm] -> D-Fructose 6-phosphate [cytoplasm] + Pyruvate [cytoplasm]
   Genes: G_QKI77654__46__1 [QKI77654.1]

170. D-glucosamine transport via PEP:Pyr PTS (periplasm)
   Phosphoenolpyruvate [cytoplasm] + D-Glucosamine [periplasm] -> D-Glucosamine 6-phosphate [cytoplasm] + Pyruvate [cytoplasm]
   Genes: G_QKI77654__46__1 [QKI77654.1]

171. 2-Deoxy-D-glucose transport via PEP:Pyr PTS (periplasm)
   Phosphoenolpyruvate [cytoplasm] + 2 Deoxy D glucose [periplasm] -> 2 Deoxy D glucose 6 phosphate [cytoplasm] + Pyruvate [cytoplasm]
   Genes: G_QKI77654__46__1 [QKI77654.1]

172. Arbutin transport via PEP:Pyr PTS (periplasm)
   Phosphoenolpyruvate [cytoplasm] + Arbutin [periplasm] -> Arbutin 6-phosphate [cytoplasm] + Pyruvate [cytoplasm]
   Genes: G_QKI77654__46__1 [QKI77654.1]

173. 1,4-alpha-D-glucan transport via ABC system (periplasm)
   1,4-alpha-D-glucan [periplasm] + ATP [cytoplasm] + H2O [cytoplasm] -> H+ [cytoplasm] + ADP [cytoplasm] + Phosphate [cytoplasm] + 1,4-alpha-D-glucan [cytoplasm]
   Genes: G_QKI78256__46__1 [QKI78256.1] and G_QKI78258__46__1 [QKI78258.1]

174. Sn-Glycerol 3-phosphate transport via ABC system (periplasm), EC 3.6.3.20
   ATP [cytoplasm] + H2O [cytoplasm] + Glycerol 3-phosphate [periplasm] -> H+ [cytoplasm] + Glycerol 3-phosphate [cytoplasm] + ADP [cytoplasm] + Phosphate [cytoplasm]
   Genes: G_QKI78259__46__1 [QKI78259.1] and G_QKI78256__46__1 [QKI78256.1] and G_QKI78257__46__1 [QKI78257.1] and G_QKI78258__46__1 [QKI78258.1]

175. Sn-glycerol-3-phosphoglycerol transport via ABC system (periplasm)
   ATP [cytoplasm] + H2O [cytoplasm] + Glycerophosphoglycerol [periplasm] -> Glycerophosphoglycerol [cytoplasm] + H+ [cytoplasm] + ADP [cytoplasm] + Phosphate [cytoplasm]
   Genes: G_QKI78259__46__1 [QKI78259.1] and G_QKI78256__46__1 [QKI78256.1] and G_QKI78257__46__1 [QKI78257.1] and G_QKI78258__46__1 [QKI78258.1]

176. Sn-glycerol-3-phosphoethanolamine transport via ABC system (periplasm)
   ATP [cytoplasm] + H2O [cytoplasm] + Sn-Glycero-3-phospho-1-inositol [periplasm] -> H+ [cytoplasm] + ADP [cytoplasm] + Phosphate [cytoplasm] + Sn-Glycero-3-phospho-1-inositol [cytoplasm]
   Genes: G_QKI78259__46__1 [QKI78259.1] and G_QKI78256__46__1 [QKI78256.1] and G_QKI78257__46__1 [QKI78257.1] and G_QKI78258__46__1 [QKI78258.1]

177. Sn-glycerol-3-phosphoserine transport via ABC system (periplasm)
   ATP [cytoplasm] + H2O [cytoplasm] + Glycerophosphoserine [periplasm] -> Glycerophosphoserine [cytoplasm] + H+ [cytoplasm] + ADP [cytoplasm] + Phosphate [cytoplasm]
   Genes: G_QKI78259__46__1 [QKI78259.1] and G_QKI78256__46__1 [QKI78256.1] and G_QKI78257__46__1 [QKI78257.1] and G_QKI78258__46__1 [QKI78258.1]

178. Sn-Glycerol 2-phosphate transport via ABC system (periplasm)
   ATP [cytoplasm] + Glycerol 2-phosphate [periplasm] + H2O [cytoplasm] -> H+ [cytoplasm] + ADP [cytoplasm] + Phosphate [cytoplasm] + Glycerol 2-phosphate [cytoplasm]
   Genes: G_QKI78259__46__1 [QKI78259.1] and G_QKI78256__46__1 [QKI78256.1] and G_QKI78257__46__1 [QKI78257.1] and G_QKI78258__46__1 [QKI78258.1]

179. Transport of poly-?-1,6-N-acetyl-D-glucosamine (poly-?-1,6-N-acetyl-D-glucosamine synthase)
   Poly-?-1,6-N-acetyl-D-glucosamine [cytoplasm] -> Poly-?-1,6-N-acetyl-D-glucosamine [periplasm]
   Genes: G_QKI77706__46__1 [QKI77706.1]

180. Sulfoacetate transport via ABC system (periplasm)
   ATP [cytoplasm] + Sulfoacetate [periplasm] + H2O [cytoplasm] -> H+ [cytoplasm] + Sulfoacetate [cytoplasm] + ADP [cytoplasm] + Phosphate [cytoplasm]
   Genes: (G_QKI76030__46__1 [QKI76030.1] and G_QKI76025__46__1 [QKI76025.1] and G_QKI76023__46__1 [QKI76023.1]) or G_QKI79728__46__1 [QKI79728.1] or G_QKI79729__46__1 [QKI79729.1]

181. Methanesulfonate transport via ABC system (periplasm)
   ATP [cytoplasm] + H2O [cytoplasm] + Methanesulfonate [periplasm] -> H+ [cytoplasm] + ADP [cytoplasm] + Phosphate [cytoplasm] + Methanesulfonate [cytoplasm]
   Genes: (G_QKI76030__46__1 [QKI76030.1] and G_QKI76025__46__1 [QKI76025.1] and G_QKI76023__46__1 [QKI76023.1]) or G_QKI79729__46__1 [QKI79729.1] or G_QKI79728__46__1 [QKI79728.1]

182. Shikimate transport in via proton symport (periplasm)
   H+ [periplasm] + Shikimate [periplasm] -> H+ [cytoplasm] + Shikimate [cytoplasm]
   Genes: G_QKI77846__46__1 [QKI77846.1]

183. Aerobactin transport via ABC system (periplasm)
   ATP [cytoplasm] + Aerobactin [periplasm] + H2O [cytoplasm] -> H+ [cytoplasm] + ADP [cytoplasm] + Phosphate [cytoplasm] + Aerobactin [cytoplasm]
   Genes: G_QKI74675__46__1 [QKI74675.1] or G_QKI79732__46__1 [QKI79732.1]

184. Methylpshophonic acid abc transporter
   Methylphosphonic acid [periplasm] + ATP [cytoplasm] + H2O [cytoplasm] -> H+ [cytoplasm] + Methylphosphonic acid [cytoplasm] + ADP [cytoplasm] + Phosphate [cytoplasm]
   Genes: G_QKI74550__46__1 [QKI74550.1] and G_QKI74552__46__1 [QKI74552.1] and (G_QKI74551__46__1 [QKI74551.1] or G_QKI74551__46__1 [QKI74551.1])

185. Deoxyinosine transport in via proton symport (periplasm)
   Deoxyinosine [periplasm] + H+ [periplasm] -> H+ [cytoplasm] + Deoxyinosine [cytoplasm]
   Genes: G_QKI79312__46__1 [QKI79312.1]

186. F- efflux transport
   Fluoride [cytoplasm] -> Fluoride [periplasm]
   Genes: G_QKI77614__46__1 [QKI77614.1]

187. Indole transport via proton symport, irreversible (periplasm)
   H+ [cytoplasm] + Indole [cytoplasm] -> H+ [periplasm] + Indole [periplasm]
   Genes: G_QKI77942__46__1 [QKI77942.1] and G_QKI77941__46__1 [QKI77941.1] and G_QKI76185__46__1 [QKI76185.1]

188. L-aspartate transport via ABC system (periplasm), EC 3.6.3.21
   ATP [cytoplasm] + L-Aspartate [periplasm] + H2O [cytoplasm] -> H+ [cytoplasm] + L-Aspartate [cytoplasm] + ADP [cytoplasm] + Phosphate [cytoplasm]
   Genes: (G_QKI75713__46__1 [QKI75713.1] or G_QKI76211__46__1 [QKI76211.1]) and (G_QKI75711__46__1 [QKI75711.1] or G_QKI76209__46__1 [QKI76209.1] or G_QKI78543__46__1 [QKI78543.1] or G_QKI74520__46__1 [QKI74520.1] or G_QKI75203__46__1 [QKI75203.1] or G_QKI75384__46__1 [QKI75384.1]) and (G_QKI75712__46__1 [QKI75712.1] or G_QKI76210__46__1 [QKI76210.1] or G_QKI76290__46__1 [QKI76290.1] or G_QKI78435__46__1 [QKI78435.1]) and G_QKI75714__46__1 [QKI75714.1]

189. L-glutamate transport via ABC system (periplasm), EC 3.6.3.21
   ATP [cytoplasm] + H2O [cytoplasm] + L-Glutamate [periplasm] -> H+ [cytoplasm] + ADP [cytoplasm] + Phosphate [cytoplasm] + L-Glutamate [cytoplasm]
   Genes: G_QKI75713__46__1 [QKI75713.1] and G_QKI75711__46__1 [QKI75711.1] and G_QKI75712__46__1 [QKI75712.1] and G_QKI75714__46__1 [QKI75714.1]

190. 3-phenylpropionate transport via proton symport, reversible (periplasm)
   Phenylpropanoate [periplasm] + H+ [periplasm] <-> H+ [cytoplasm] + Phenylpropanoate [cytoplasm]
   Genes: G_QKI78587__46__1 [QKI78587.1]

191. Na+/Propionate symporter (periplasm)
   Sodium [periplasm] + Propionate (n-C3:0) [periplasm] -> Propionate (n-C3:0) [cytoplasm] + Sodium [cytoplasm]
   Genes: G_QKI79191__46__1 [QKI79191.1]

192. L-histidine transport via ABC system (periplasm), EC 3.6.3.21
   L-Histidine [periplasm] + ATP [cytoplasm] + H2O [cytoplasm] -> H+ [cytoplasm] + ADP [cytoplasm] + Phosphate [cytoplasm] + L-Histidine [cytoplasm]
   Genes: (G_QKI79169__46__1 [QKI79169.1] and G_QKI79459__46__1 [QKI79459.1]) or G_QKI74691__46__1 [QKI74691.1] or G_QKI74692__46__1 [QKI74692.1]

193. Orotate transport via proton symport (2 H) (periplasm)
   2 H+ [periplasm] + Orotate [periplasm] -> 2 H+ [cytoplasm] + Orotate [cytoplasm]
   Genes: G_QKI74819__46__1 [QKI74819.1]

194. Coprogen transport via ABC system (periplasm)
   ATP [cytoplasm] + H2O [cytoplasm] + Coprogen [periplasm] -> H+ [cytoplasm] + ADP [cytoplasm] + Phosphate [cytoplasm] + Coprogen [cytoplasm]
   Genes: G_QKI74675__46__1 [QKI74675.1] and G_QKI79732__46__1 [QKI79732.1]

195. Adenosylcobalamin transport via ABC system (periplasm)
   ATP [cytoplasm] + Adenosylcobalamin [periplasm] + H2O [cytoplasm] -> Adenosylcobalamin [cytoplasm] + H+ [cytoplasm] + ADP [cytoplasm] + Phosphate [cytoplasm]
   Genes: G_QKI74675__46__1 [QKI74675.1] and G_QKI74674__46__1 [QKI74674.1]

196. Deoxyuridine transport in via proton symport (periplasm)
   H+ [periplasm] + Deoxyuridine [periplasm] -> Deoxyuridine [cytoplasm] + H+ [cytoplasm]
   Genes: G_QKI79268__46__1 [QKI79268.1]

197. Ethanesulfonate transport via ABC system (periplasm)
   ATP [cytoplasm] + H2O [cytoplasm] + Ethanesulfonate [periplasm] -> H+ [cytoplasm] + ADP [cytoplasm] + Phosphate [cytoplasm] + Ethanesulfonate [cytoplasm]
   Genes: G_QKI76030__46__1 [QKI76030.1] and G_QKI76025__46__1 [QKI76025.1] and G_QKI76023__46__1 [QKI76023.1]

198. Guanosine transport out via proton antiport (periplasm)
   H+ [periplasm] + Guanosine [cytoplasm] -> H+ [cytoplasm] + Guanosine [periplasm]
   Genes: G_QKI79682__46__1 [QKI79682.1]

199. Thiamine transport via ABC system (periplasm)
   ATP [cytoplasm] + H2O [cytoplasm] + Thiamin [periplasm] -> H+ [cytoplasm] + ADP [cytoplasm] + Phosphate [cytoplasm] + Thiamin [cytoplasm]
   Genes: G_QKI75735__46__1 [QKI75735.1]

200. D-xylose transport in via proton symport (periplasm)
   H+ [periplasm] + D-Xylose [periplasm] -> H+ [cytoplasm] + D-Xylose [cytoplasm]
   Genes: G_QKI78773__46__1 [QKI78773.1]

201. Na+/Proline-L symporter (periplasm)
   Sodium [periplasm] + L-Proline [periplasm] -> L-Proline [cytoplasm] + Sodium [cytoplasm]
   Genes: G_QKI75976__46__1 [QKI75976.1]

202. 3-hydroxycinnamic acid transport via proton symport, reversible (periplasm)
   H+ [periplasm] + 3-hydroxycinnamic acid [periplasm] <-> H+ [cytoplasm] + 3-hydroxycinnamic acid [cytoplasm]
   Genes: G_QKI74444__46__1 [QKI74444.1]

203. 3-(3-hydroxyphenyl)propionate transport via proton symport, reversible (periplasm)
   H+ [periplasm] + 3-(3-hydroxy-phenyl)propionate [periplasm] <-> H+ [cytoplasm] + 3-(3-hydroxy-phenyl)propionate [cytoplasm]
   Genes: G_QKI74444__46__1 [QKI74444.1]

204. Cyanate transport via proton symport (periplasm)
   H+ [periplasm] + Cyanate [periplasm] -> H+ [cytoplasm] + Cyanate [cytoplasm]
   Genes: G_QKI74753__46__1 [QKI74753.1]

205. Autoinducer-2 ABC transporter
   (2R,4S)-2-methyl-2,3,3,4-tetrahydroxytetrahydrofuran [periplasm] + ATP [cytoplasm] + H2O [cytoplasm] -> H+ [cytoplasm] + (2R,4S)-2-methyl-2,3,3,4-tetrahydroxytetrahydrofuran [cytoplasm] + ADP [cytoplasm] + Phosphate [cytoplasm]
   Genes: G_QKI74354__46__1 [QKI74354.1]

206. D-glucose transport via ABC system (periplasm), EC 3.6.3.17
   ATP [cytoplasm] + H2O [cytoplasm] + D-Glucose [periplasm] -> H+ [cytoplasm] + ADP [cytoplasm] + Phosphate [cytoplasm] + D-Glucose [cytoplasm]
   Genes: G_QKI74354__46__1 [QKI74354.1] and G_QKI74355__46__1 [QKI74355.1]

207. Arsenite efflux via ATP hydrolysis (periplasm), EC 3.6.3.16
   Arsenite [cytoplasm] + ATP [cytoplasm] + H2O [cytoplasm] -> H+ [cytoplasm] + ADP [cytoplasm] + Phosphate [cytoplasm] + Arsenite [periplasm]
   Genes: G_QKI74261__46__1 [QKI74261.1]

208. D-galactose transport via ABC system (periplasm), EC 3.6.3.17
   D-Galactose [periplasm] + ATP [cytoplasm] + H2O [cytoplasm] -> H+ [cytoplasm] + ADP [cytoplasm] + Phosphate [cytoplasm] + D-Galactose [cytoplasm]
   Genes: G_QKI74355__46__1 [QKI74355.1] and G_QKI74354__46__1 [QKI74354.1]

209. D-ribose transport via ABC system (periplasm), EC 3.6.3.17
   ATP [cytoplasm] + D-Ribose [periplasm] + H2O [cytoplasm] -> H+ [cytoplasm] + D-Ribose [cytoplasm] + ADP [cytoplasm] + Phosphate [cytoplasm]
   Genes: G_QKI74355__46__1 [QKI74355.1] and G_QKI74354__46__1 [QKI74354.1]

210. D-allose transport via ABC system (periplasm)
   D-Allose [periplasm] + ATP [cytoplasm] + H2O [cytoplasm] -> H+ [cytoplasm] + D-Allose [cytoplasm] + ADP [cytoplasm] + Phosphate [cytoplasm]
   Genes: G_QKI74354__46__1 [QKI74354.1]

211. D-xylose transport via ABC system (periplasm)
   ATP [cytoplasm] + D-Xylose [periplasm] + H2O [cytoplasm] -> H+ [cytoplasm] + ADP [cytoplasm] + Phosphate [cytoplasm] + D-Xylose [cytoplasm]
   Genes: G_QKI74353__46__1 [QKI74353.1] and G_QKI74354__46__1 [QKI74354.1] and G_QKI74355__46__1 [QKI74355.1]

212. L-xylulose transport in via proton symport (periplasm)
   H+ [periplasm] + L-Xylulose [periplasm] -> H+ [cytoplasm] + L-Xylulose [cytoplasm]
   Genes: G_QKI74951__46__1 [QKI74951.1] and G_QKI77631__46__1 [QKI77631.1] and G_QKI77630__46__1 [QKI77630.1]

213. Cellobiose transport via PEPPyr PTS
   Phosphoenolpyruvate [cytoplasm] + Cellobiose [extracellular] -> 6-Phospho-beta-D-glucosyl-(1,4)-D-glucose [cytoplasm] + Pyruvate [cytoplasm]
   Genes: G_QKI77654__46__1 [QKI77654.1] and G_QKI74747__46__1 [QKI74747.1]

214. Chitobiose transport via PEP:Pyr PTS (periplasm)
   N,N'-diacetylchitobiose [periplasm] + Phosphoenolpyruvate [cytoplasm] -> Diacetylchitobiose-6-phosphate [cytoplasm] + Pyruvate [cytoplasm]
   Genes: G_QKI77654__46__1 [QKI77654.1] and G_QKI74747__46__1 [QKI74747.1]

215. Allantoin transport in via proton symport (periplasm)
   H+ [periplasm] + Allantoin [periplasm] <-> H+ [cytoplasm] + Allantoin [cytoplasm]
   Genes: G_QKI79778__46__1 [QKI79778.1]

216. Protoheme transport via ABC system (periplasm), EC 3.6.3.41
   ATP [cytoplasm] + H2O [cytoplasm] + Protoheme [cytoplasm] -> H+ [cytoplasm] + Protoheme [periplasm] + ADP [cytoplasm] + Phosphate [cytoplasm]
   Genes: (G_QKI77799__46__1 [QKI77799.1] or G_QKI77800__46__1 [QKI77800.1]) and G_QKI77802__46__1 [QKI77802.1] and G_QKI77801__46__1 [QKI77801.1] and G_QKI77800__46__1 [QKI77800.1]

217. Maltose transport via ABC system (periplasm), EC 3.6.3.19
   Maltose [periplasm] + ATP [cytoplasm] + H2O [cytoplasm] -> H+ [cytoplasm] + Maltose [cytoplasm] + ADP [cytoplasm] + Phosphate [cytoplasm]
   Genes: G_QKI75763__46__1 [QKI75763.1] and G_QKI76247__46__1 [QKI76247.1] and G_QKI76248__46__1 [QKI76248.1] and G_QKI76297__46__1 [QKI76297.1] and G_QKI76299__46__1 [QKI76299.1] and G_QKI76972__46__1 [QKI76972.1] and G_QKI77556__46__1 [QKI77556.1] and G_QKI77692__46__1 [QKI77692.1] and G_QKI78538__46__1 [QKI78538.1] and G_QKI78450__46__1 [QKI78450.1] and G_QKI78144__46__1 [QKI78144.1] and G_QKI78785__46__1 [QKI78785.1] and G_QKI74463__46__1 [QKI74463.1] and G_QKI74477__46__1 [QKI74477.1] and G_QKI75238__46__1 [QKI75238.1] and G_QKI75239__46__1 [QKI75239.1]

218. Maltohexaose transport via ABC system (periplasm)
   ATP [cytoplasm] + H2O [cytoplasm] + Maltohexaose [periplasm] -> H+ [cytoplasm] + ADP [cytoplasm] + Phosphate [cytoplasm] + Maltohexaose [cytoplasm]
   Genes: G_QKI75763__46__1 [QKI75763.1] and G_QKI76247__46__1 [QKI76247.1] and G_QKI76248__46__1 [QKI76248.1] and G_QKI76297__46__1 [QKI76297.1] and G_QKI76299__46__1 [QKI76299.1] and G_QKI76972__46__1 [QKI76972.1] and G_QKI77556__46__1 [QKI77556.1] and G_QKI77692__46__1 [QKI77692.1] and G_QKI78538__46__1 [QKI78538.1] and G_QKI78450__46__1 [QKI78450.1] and G_QKI78144__46__1 [QKI78144.1] and G_QKI78785__46__1 [QKI78785.1] and G_QKI74463__46__1 [QKI74463.1] and G_QKI74477__46__1 [QKI74477.1] and G_QKI75238__46__1 [QKI75238.1] and G_QKI75239__46__1 [QKI75239.1]

219. Maltotriose transport via ABC system (periplasm), EC 3.6.3
   ATP [cytoplasm] + Maltotriose [periplasm] + H2O [cytoplasm] -> H+ [cytoplasm] + ADP [cytoplasm] + Phosphate [cytoplasm] + Maltotriose [cytoplasm]
   Genes: G_QKI75763__46__1 [QKI75763.1] and G_QKI76247__46__1 [QKI76247.1] and G_QKI76248__46__1 [QKI76248.1] and G_QKI76297__46__1 [QKI76297.1] and G_QKI76299__46__1 [QKI76299.1] and G_QKI76972__46__1 [QKI76972.1] and G_QKI77556__46__1 [QKI77556.1] and G_QKI77692__46__1 [QKI77692.1] and G_QKI78538__46__1 [QKI78538.1] and G_QKI78450__46__1 [QKI78450.1] and G_QKI78144__46__1 [QKI78144.1] and G_QKI78785__46__1 [QKI78785.1] and G_QKI74463__46__1 [QKI74463.1] and G_QKI74477__46__1 [QKI74477.1] and G_QKI75238__46__1 [QKI75238.1] and G_QKI75239__46__1 [QKI75239.1]

220. Maltotetraose transport via ABC system (periplasm), EC 3.6.3
   Maltotetraose [periplasm] + ATP [cytoplasm] + H2O [cytoplasm] -> H+ [cytoplasm] + ADP [cytoplasm] + Phosphate [cytoplasm] + Maltotetraose [cytoplasm]
   Genes: G_QKI75763__46__1 [QKI75763.1] and G_QKI76247__46__1 [QKI76247.1] and G_QKI76248__46__1 [QKI76248.1] and G_QKI76297__46__1 [QKI76297.1] and G_QKI76299__46__1 [QKI76299.1] and G_QKI76972__46__1 [QKI76972.1] and G_QKI77556__46__1 [QKI77556.1] and G_QKI77692__46__1 [QKI77692.1] and G_QKI78538__46__1 [QKI78538.1] and G_QKI78450__46__1 [QKI78450.1] and G_QKI78144__46__1 [QKI78144.1] and G_QKI78785__46__1 [QKI78785.1] and G_QKI74463__46__1 [QKI74463.1] and G_QKI74477__46__1 [QKI74477.1] and G_QKI75238__46__1 [QKI75238.1] and G_QKI75239__46__1 [QKI75239.1]

221. D-alanyl-D-alanine (DalaDala) transport via ABC system (periplasm)
   D-Alanyl-D-alanine [periplasm] + ATP [cytoplasm] + H2O [cytoplasm] -> H+ [cytoplasm] + ADP [cytoplasm] + Phosphate [cytoplasm] + D-Alanyl-D-alanine [cytoplasm]

222. D-alanine transport in via proton symport (periplasm)
   H+ [periplasm] + D-Alanine [periplasm] -> H+ [cytoplasm] + D-Alanine [cytoplasm]

223. L-threonine transport via ABC system (periplasm)
   ATP [cytoplasm] + L-Threonine [periplasm] + H2O [cytoplasm] -> L-Threonine [cytoplasm] + H+ [cytoplasm] + ADP [cytoplasm] + Phosphate [cytoplasm]
   Genes: (G_QKI77383__46__1 [QKI77383.1] or G_QKI78266__46__1 [QKI78266.1] or G_QKI78266__46__1 [QKI78266.1] or G_QKI79701__46__1 [QKI79701.1] or G_QKI79186__46__1 [QKI79186.1] or G_QKI75259__46__1 [QKI75259.1] or G_QKI75293__46__1 [QKI75293.1]) and (G_QKI78265__46__1 [QKI78265.1] or G_QKI78193__46__1 [QKI78193.1] or G_QKI79187__46__1 [QKI79187.1] or G_QKI74367__46__1 [QKI74367.1] or G_QKI75258__46__1 [QKI75258.1] or G_QKI75292__46__1 [QKI75292.1]) and (G_QKI78264__46__1 [QKI78264.1] or G_QKI79188__46__1 [QKI79188.1] or G_QKI75257__46__1 [QKI75257.1]) and (G_QKI78263__46__1 [QKI78263.1] or G_QKI79189__46__1 [QKI79189.1] or G_QKI75256__46__1 [QKI75256.1]) and (G_QKI78262__46__1 [QKI78262.1] or G_QKI78251__46__1 [QKI78251.1])

224. L-threonine efflux transport via proton antiport (periplasm)
   L-Threonine [cytoplasm] + H+ [periplasm] -> H+ [cytoplasm] + L-Threonine [periplasm]
   Genes: G_QKI75321__46__1 [QKI75321.1]

225. L-threonine reversible transport via proton symport (periplasm)
   H+ [periplasm] + L-Threonine [periplasm] -> L-Threonine [cytoplasm] + H+ [cytoplasm]
   Genes: G_QKI77882__46__1 [QKI77882.1] or G_QKI78019__46__1 [QKI78019.1]

226. Choline transport via ABC system (periplasm)
   ATP [cytoplasm] + Choline [periplasm] + H2O [cytoplasm] -> H+ [cytoplasm] + Choline [cytoplasm] + ADP [cytoplasm] + Phosphate [cytoplasm]
   Genes: G_QKI74362__46__1 [QKI74362.1] and G_QKI74361__46__1 [QKI74361.1] and G_QKI74360__46__1 [QKI74360.1]

227. Choline transport via proton antiport (periplasm)
   H+ [periplasm] + Choline [cytoplasm] -> H+ [cytoplasm] + Choline [periplasm]
   Genes: G_QKI76888__46__1 [QKI76888.1]

228. Choline transport via proton symport (periplasm)
   H+ [periplasm] + Choline [periplasm] -> H+ [cytoplasm] + Choline [cytoplasm]
   Genes: G_QKI77001__46__1 [QKI77001.1]

229. Formate transport via diffusion (cytoplasm to periplasm)
   Formate [cytoplasm] -> Formate [periplasm]

230. Formate transport via proton symport (uptake only, periplasm)
   H+ [periplasm] + Formate [periplasm] -> H+ [cytoplasm] + Formate [cytoplasm]
   Genes: G_QKI74634__46__1 [QKI74634.1]

231. L-leucine transport via ABC system (periplasm)
   ATP [cytoplasm] + H2O [cytoplasm] + L-Leucine [periplasm] -> H+ [cytoplasm] + ADP [cytoplasm] + Phosphate [cytoplasm] + L-Leucine [cytoplasm]
   Genes: (G_QKI77383__46__1 [QKI77383.1] or G_QKI78266__46__1 [QKI78266.1] or G_QKI78266__46__1 [QKI78266.1] or G_QKI79701__46__1 [QKI79701.1] or G_QKI79186__46__1 [QKI79186.1] or G_QKI75259__46__1 [QKI75259.1] or G_QKI75293__46__1 [QKI75293.1]) and (G_QKI78265__46__1 [QKI78265.1] or G_QKI78193__46__1 [QKI78193.1] or G_QKI79187__46__1 [QKI79187.1] or G_QKI74367__46__1 [QKI74367.1] or G_QKI75258__46__1 [QKI75258.1] or G_QKI75292__46__1 [QKI75292.1]) and (G_QKI78264__46__1 [QKI78264.1] or G_QKI79188__46__1 [QKI79188.1] or G_QKI75257__46__1 [QKI75257.1]) and (G_QKI78263__46__1 [QKI78263.1] or G_QKI79189__46__1 [QKI79189.1] or G_QKI75256__46__1 [QKI75256.1]) and (G_QKI78262__46__1 [QKI78262.1] or G_QKI78251__46__1 [QKI78251.1])

232. L-leucine transport out via proton antiport (periplasm)
   H+ [periplasm] + L-Leucine [cytoplasm] -> H+ [cytoplasm] + L-Leucine [periplasm]
   Genes: G_QKI74250__46__1 [QKI74250.1]

233. L-methionine transport via ABC system (periplasm)
   ATP [cytoplasm] + L-Methionine [periplasm] + H2O [cytoplasm] -> H+ [cytoplasm] + ADP [cytoplasm] + L-Methionine [cytoplasm] + Phosphate [cytoplasm]
   Genes: ((G_QKI76021__46__1 [QKI76021.1] or G_QKI76029__46__1 [QKI76029.1] or G_QKI76518__46__1 [QKI76518.1] or G_QKI78280__46__1 [QKI78280.1] or G_QKI79325__46__1 [QKI79325.1] or G_QKI75312__46__1 [QKI75312.1] or G_QKI75421__46__1 [QKI75421.1]) and (G_QKI76027__46__1 [QKI76027.1] or G_QKI76516__46__1 [QKI76516.1] or G_QKI76516__46__1 [QKI76516.1])) or G_QKI76028__46__1 [QKI76028.1] or G_QKI76517__46__1 [QKI76517.1] or G_QKI79323__46__1 [QKI79323.1]

234. L-methionine tranport out via proton antiport (periplasm)
   H+ [periplasm] + L-Methionine [cytoplasm] -> H+ [cytoplasm] + L-Methionine [periplasm]
   Genes: G_QKI74250__46__1 [QKI74250.1]

235. L-serine via sodium symport (periplasm)
   Sodium [periplasm] + L-Serine [periplasm] -> L-Serine [cytoplasm] + Sodium [cytoplasm]

236. L-serine export via facilitated transport
   L-Serine [cytoplasm] -> L-Serine [periplasm]
   Genes: G_QKI75716__46__1 [QKI75716.1]

237. L-serine reversible transport via proton symport (periplasm)
   H+ [periplasm] + L-Serine [periplasm] -> H+ [cytoplasm] + L-Serine [cytoplasm]

238. Glycine betaine transport via ABC system (periplasm)
   ATP [cytoplasm] + H2O [cytoplasm] + Glycine betaine [periplasm] -> H+ [cytoplasm] + Glycine betaine [cytoplasm] + ADP [cytoplasm] + Phosphate [cytoplasm]
   Genes: G_QKI74361__46__1 [QKI74361.1]

239. Glycine betaine transport via proton antiport (periplasm)
   Glycine betaine [cytoplasm] + H+ [periplasm] -> H+ [cytoplasm] + Glycine betaine [periplasm]
   Genes: G_QKI74361__46__1 [QKI74361.1]

240. Glycine betaine transport via proton symport (periplasm)
   H+ [periplasm] + Glycine betaine [periplasm] -> H+ [cytoplasm] + Glycine betaine [cytoplasm]
   Genes: G_QKI77001__46__1 [QKI77001.1]

241. L-cysteine export via facilitated transport
   L-Cysteine [cytoplasm] -> L-Cysteine [periplasm]
   Genes: G_QKI75716__46__1 [QKI75716.1] or G_QKI75442__46__1 [QKI75442.1] or G_QKI75794__46__1 [QKI75794.1] or G_QKI75832__46__1 [QKI75832.1] or G_QKI75859__46__1 [QKI75859.1] or G_QKI76439__46__1 [QKI76439.1] or G_QKI77755__46__1 [QKI77755.1] or G_QKI79352__46__1 [QKI79352.1] or G_QKI74250__46__1 [QKI74250.1] or G_QKI75319__46__1 [QKI75319.1] or G_QKI75370__46__1 [QKI75370.1] or G_QKI75370__46__1 [QKI75370.1]

242. L-cysteine uptake via ABC system (periplasm), EC 3.6.3.21
   ATP [cytoplasm] + L-Cysteine [periplasm] + H2O [cytoplasm] -> H+ [cytoplasm] + ADP [cytoplasm] + Phosphate [cytoplasm] + L-Cysteine [cytoplasm]
   Genes: G_QKI77567__46__1 [QKI77567.1] and G_QKI74691__46__1 [QKI74691.1] and G_QKI79459__46__1 [QKI79459.1]

243. L-cysteine export via ABC system (cytoplasm to periplasm), EC 3.6.3.21
   L-Cysteine [cytoplasm] + ATP [cytoplasm] + H2O [cytoplasm] -> H+ [cytoplasm] + ADP [cytoplasm] + Phosphate [cytoplasm] + L-Cysteine [periplasm]
   Genes: G_QKI77869__46__1 [QKI77869.1] and G_QKI75398__46__1 [QKI75398.1]

244. Uracil transport in via proton symport (periplasm)
   H+ [periplasm] + Uracil [periplasm] -> H+ [cytoplasm] + Uracil [cytoplasm]
   Genes: G_QKI74459__46__1 [QKI74459.1] or G_QKI74459__46__1 [QKI74459.1]

245. Uracil export via facillitated diffusion (periplasm)
   Uracil [cytoplasm] -> Uracil [periplasm]

246. Glutathione export via ABC system (cytoplasm to periplasm)
   Reduced glutathione [cytoplasm] + ATP [cytoplasm] + H2O [cytoplasm] -> H+ [cytoplasm] + ADP [cytoplasm] + Phosphate [cytoplasm] + Reduced glutathione [periplasm]
   Genes: G_QKI75397__46__1 [QKI75397.1] and (G_QKI75398__46__1 [QKI75398.1] or G_QKI75398__46__1 [QKI75398.1])

247. Reduced glutathione via ABC system (periplasm)
   ATP [cytoplasm] + H2O [cytoplasm] + Reduced glutathione [periplasm] -> H+ [cytoplasm] + Reduced glutathione [cytoplasm] + ADP [cytoplasm] + Phosphate [cytoplasm]
   Genes: G_QKI77143__46__1 [QKI77143.1] and G_QKI77142__46__1 [QKI77142.1] and (G_QKI77140__46__1 [QKI77140.1] or G_QKI77140__46__1 [QKI77140.1] or G_QKI77140__46__1 [QKI77140.1] or G_QKI77935__46__1 [QKI77935.1]) and G_QKI77141__46__1 [QKI77141.1]

248. L-lysine transport out via proton antiport (cytoplasm to periplasm)
   H+ [periplasm] + L-Lysine [cytoplasm] -> H+ [cytoplasm] + L-Lysine [periplasm]
   Genes: G_QKI74425__46__1 [QKI74425.1] or G_QKI75442__46__1 [QKI75442.1] or G_QKI75794__46__1 [QKI75794.1] or G_QKI75832__46__1 [QKI75832.1] or G_QKI75859__46__1 [QKI75859.1] or G_QKI76439__46__1 [QKI76439.1] or G_QKI77755__46__1 [QKI77755.1] or G_QKI79352__46__1 [QKI79352.1] or G_QKI74250__46__1 [QKI74250.1] or G_QKI75319__46__1 [QKI75319.1] or G_QKI75370__46__1 [QKI75370.1] or G_QKI75370__46__1 [QKI75370.1]

249. L-lysine transport in via proton symport (periplasm)
   H+ [periplasm] + L-Lysine [periplasm] -> H+ [cytoplasm] + L-Lysine [cytoplasm]
   Genes: G_QKI79705__46__1 [QKI79705.1] or G_QKI79751__46__1 [QKI79751.1]

250. L-lysine transport via ABC system (periplasm), EC 3.6.3.21
   ATP [cytoplasm] + H2O [cytoplasm] + L-Lysine [periplasm] -> H+ [cytoplasm] + ADP [cytoplasm] + Phosphate [cytoplasm] + L-Lysine [cytoplasm]
   Genes: G_QKI79169__46__1 [QKI79169.1] and G_QKI79459__46__1 [QKI79459.1] and G_QKI74691__46__1 [QKI74691.1]

251. L-arginine transport out via proton antiport (cytoplasm to periplasm)
   L-Arginine [cytoplasm] + H+ [periplasm] -> H+ [cytoplasm] + L-Arginine [periplasm]
   Genes: G_QKI74425__46__1 [QKI74425.1] or G_QKI75442__46__1 [QKI75442.1]

252. L-arginine transport via ABC system (periplasm), EC 3.6.3.21
   ATP [cytoplasm] + H2O [cytoplasm] + L-Arginine [periplasm] -> H+ [cytoplasm] + L-Arginine [cytoplasm] + ADP [cytoplasm] + Phosphate [cytoplasm]
   Genes: (G_QKI78060__46__1 [QKI78060.1] and G_QKI79459__46__1 [QKI79459.1] and G_QKI74691__46__1 [QKI74691.1]) or (G_QKI79169__46__1 [QKI79169.1] and G_QKI79459__46__1 [QKI79459.1] and G_QKI78483__46__1 [QKI78483.1] and G_QKI78060__46__1 [QKI78060.1] and G_QKI79733__46__1 [QKI79733.1])

253. Arginine/agmatine antiport (periplasm)
   Agmatine [cytoplasm] + L-Arginine [periplasm] <-> L-Arginine [cytoplasm] + Agmatine [periplasm]
   Genes: G_QKI76605__46__1 [QKI76605.1]

254. Glycine transport in via proton symport (periplasm)
   H+ [periplasm] + Glycine [periplasm] -> H+ [cytoplasm] + Glycine [cytoplasm]
   Genes: G_QKI77001__46__1 [QKI77001.1]

255. Glycine transport via facillitated diffusion
   Glycine [cytoplasm] <-> Glycine [periplasm]
   Genes: G_QKI79073__46__1 [QKI79073.1]

256. Spermidine transport out via proton antiport (periplasm)
   H+ [periplasm] + Spermidine [cytoplasm] -> H+ [cytoplasm] + Spermidine [periplasm]
   Genes: G_QKI76888__46__1 [QKI76888.1]

257. Spermidine transport via ABC system (periplasm), EC 3.6.3.31
   ATP [cytoplasm] + Spermidine [periplasm] + H2O [cytoplasm] -> H+ [cytoplasm] + ADP [cytoplasm] + Phosphate [cytoplasm] + Spermidine [cytoplasm]
   Genes: (G_QKI77479__46__1 [QKI77479.1] and G_QKI77482__46__1 [QKI77482.1] and G_QKI74400__46__1 [QKI74400.1] and G_QKI77481__46__1 [QKI77481.1]) or G_QKI74401__46__1 [QKI74401.1]

258. Inosine transport in via proton symport (periplasm)
   H+ [periplasm] + Inosine [periplasm] -> H+ [cytoplasm] + Inosine [cytoplasm]
   Genes: G_QKI75744__46__1 [QKI75744.1] and G_QKI75747__46__1 [QKI75747.1]

259. Inosine transport out via proton antiport (perisplasm)
   H+ [periplasm] + Inosine [cytoplasm] -> H+ [cytoplasm] + Inosine [periplasm]
   Genes: G_QKI79682__46__1 [QKI79682.1]

Subsystem: Transport, Inner Membrane